Tyrosine, Tryptophan, and Phenylalanine Metabolism in Ochrobactrum anthropi ATCC 49188
Subsystem of EMBL GEMs Ochrobactrum anthropi ATCC 49188, a genome-scale metabolic model of Ochrobactrum anthropi ATCC 49188. It holds 21 reactions and 29 genes.
The model file names no subsystems; reactions are grouped by the subsystem or pathway that their identifiers have in BiGG, VMH, KEGG or MetaCyc, so a group may be only a fragment of its pathway.

- D-Erythrose 4-phosphate + H2O + Phosphoenolpyruvate -> 2-Dehydro-3-deoxy-D-arabino-heptonate 7-phosphate + Phosphate in the cytosol. 3-deoxy-D-arabino-heptulosonate 7-phosphate synthetase (EC 2.5.1.54), encoded by IR196_RS15765.
- 2-Dehydro-3-deoxy-D-arabino-heptonate 7-phosphate -> 3-Dehydroquinate + Phosphate in the cytosol. 3-dehydroquinate synthase (EC 4.2.3.4), encoded by WP_012091116.1.
- 3-Dehydroquinate -> 3-Dehydroshikimate + H2O in the cytosol. 3-dehydroquinate dehydratase, irreversible (EC 4.2.1.10), encoded by WP_010661265.1 or WP_012091969.1.
- 3-Dehydroshikimate + H+ + NADPH <-> NADP+ + Shikimate in the cytosol. Shikimate dehydrogenase (EC 1.1.1.282), encoded by WP_012091067.1 or WP_012093694.1.
- ATP + Shikimate -> ADP + H+ + Shikimate 5-phosphate in the cytosol. Shikimate kinase (EC 2.7.1.71), encoded by IR196_RS21845.
- Phosphoenolpyruvate + Shikimate 5-phosphate <-> 5-O-(1-Carboxyvinyl)-3-phosphoshikimate + Phosphate in the cytosol. 3-phosphoshikimate 1-carboxyvinyltransferase (EC 2.5.1.19), encoded by WP_011982268.1.
- 5-O-(1-Carboxyvinyl)-3-phosphoshikimate -> Chorismate + Phosphate in the cytosol. Chorismate synthase (EC 4.2.3.5), encoded by WP_012090812.1.
- Chorismate + L-Glutamine -> Anthranilate + L-Glutamate + H+ + Pyruvate in the cytosol. Anthranilate synthase (EC 4.1.3.27), encoded by WP_012091639.1 or (WP_012091639.1 and WP_012093159.1).
- Anthranilate + 5-Phospho-alpha-D-ribose 1-diphosphate -> Diphosphate + N-(5-Phospho-D-ribosyl)anthranilate in the cytosol. Anthranilate phosphoribosyltransferase (EC 2.4.2.18), encoded by WP_012091639.1 or WP_012091965.1 or WP_012093159.1.
- N-(5-Phospho-D-ribosyl)anthranilate -> 1-(2-Carboxyphenylamino)-1-deoxy-D-ribulose 5-phosphate in the cytosol. Phosphoribosylanthranilate isomerase (irreversible) (EC 5.3.1.24), encoded by WP_040129063.1.
- 1-(2-Carboxyphenylamino)-1-deoxy-D-ribulose 5-phosphate + H+ -> C'-(3-Indolyl)-glycerol 3-phosphate + CO2 + H2O in the cytosol. Indole-3-glycerol-phosphate synthase (EC 4.1.1.48), encoded by WP_012091964.1.
- C'-(3-Indolyl)-glycerol 3-phosphate + L-Serine -> Glyceraldehyde 3-phosphate + H2O + L-Tryptophan in the cytosol. Tryptophan synthase (indoleglycerol phosphate) (EC 4.2.1.20), encoded by trpB and WP_012091041.1.
- C'-(3-Indolyl)-glycerol 3-phosphate -> Glyceraldehyde 3-phosphate + Indole in the cytosol. Tryptophan synthase (indoleglycerol phosphate) (EC 4.2.1.20), encoded by WP_012091041.1.
- Indole + L-Serine -> H2O + L-Tryptophan in the cytosol. Tryptophan synthase (indole) (EC 4.2.1.20), encoded by trpB.
- 2-Oxoglutarate + L-Phenylalanine <-> L-Glutamate + Phenylpyruvate in the cytosol. Phenylalanine transaminase (EC 2.6.1.9), encoded by IR196_RS18180 or IR196_RS18045 or WP_012090708.1 or WP_012091011.1 or WP_012091174.1 or WP_012092425.1 or WP_012092910.1 or WP_012093158.1 or WP_012093361.1.
- 2-Oxoglutarate + L-Tyrosine <-> 3-(4-Hydroxyphenyl)pyruvate + L-Glutamate in the cytosol. Tyrosine transaminase (EC 2.6.1.1, 2.6.1.5, 2.6.1.57), encoded by IR196_RS18045 or WP_012090708.1 or WP_012091011.1 or WP_012091174.1 or WP_012092425.1 or WP_012093158.1 or WP_012093361.1.
- CoA + Phenylpyruvate + Ferredoxin (oxidized form 4:2) <-> CO2 + H+ + Phenylacetyl-CoA + Ferredoxin (reduced form 4:2) in the cytosol. Indolepyruvate ferredoxin oxidoreductase (phenylpyvurate), no gene assigned.
- Chorismate -> Prephenate in the cytosol. Chorismate mutase (EC 5.4.99.5), encoded by WP_012091240.1.
- NAD+ + Prephenate -> 3-(4-Hydroxyphenyl)pyruvate + CO2 + NADH in the cytosol. Prephenate dehydrogenase (EC 1.3.1.12), encoded by WP_011982268.1 or WP_012091173.1 or WP_012091240.1 or WP_012093290.1.
- H+ + Prephenate -> CO2 + H2O + Phenylpyruvate in the cytosol. Prephenate dehydratase (EC 4.2.1.91), encoded by WP_011982259.1.
- NAD+ + Quinate <-> 3-Dehydroquinate + 2 H+ + NADH in the cytosol. Quinate dehydrogenase (EC 1.1.1.282), encoded by WP_012093694.1.

Genes: WP_012091639.1, WP_012091965.1, WP_012093159.1, WP_012091240.1, WP_012090812.1, IR196_RS15765, WP_012091116.1, WP_010661265.1, WP_012091969.1, WP_012091964.1, IR196_RS18180, IR196_RS18045, WP_012090708.1, WP_012091011.1, WP_012091174.1, WP_012092425.1, WP_012092910.1, WP_012093158.1, WP_012093361.1, WP_011982268.1, WP_012091173.1, WP_012093290.1, WP_011982259.1, WP_040129063.1, WP_012093694.1, WP_012091067.1, IR196_RS21845, trpB, WP_012091041.1